One subsystem of Path2Models BMID000000140711, a genome-scale metabolic model of Salmonella typhimurium (strain SL1344): 4 reactions and 8 genes.
The model assigns no subsystems; reactions are grouped by the KEGG pathway of their KEGG reaction, so a group may be only a fragment of its pathway. Arrows are two-way because the pipeline did not curate directions.

1. R08034, EC 1.12.7.2, 1.12.99.6, 1.2.7.1, 1.2.7.4, 1.2.99.2, 2.1.1.245
   2,4-Diamino-6-nitrotoluene <-> 2,4-Diamino-6-hydroxylaminotoluene  (intracellular)
   Genes: SL1344_1467 or SL1344_1468 or SL1344_1714 or SL1344_1715 or SL1344_3121 or SL1344_3124
   KEGG R08034

2. R08042, EC 1.-.-.-
   H2O + 2-hydroxylamino-4,6-dinitrotoluene + 2 NAD(+) <-> 2 H(+) + 2 NADH(2-) + 2,4,6-trinitrotoluene  (intracellular)
   Genes: SL1344_0566 or SL1344_1368
   KEGG R08042

3. R08017, EC 1.-.-.-
   2 H(+) + 2 NADH(2-) + 2,4,6-trinitrotoluene <-> 4-hydroxylamino-2,6-dinitrotoluene + H2O + 2 NAD(+)  (intracellular)
   Genes: SL1344_0566 or SL1344_1368
   KEGG R08017

4. R08014, EC 1.-.-.-, 1.7.1.-
   2 H(+) + 2,4,6-trinitrotoluene + 2 NADPH <-> 4-hydroxylamino-2,6-dinitrotoluene + H2O + 2 NADP(+)  (intracellular)
   Genes: SL1344_0566 or SL1344_1368
   KEGG R08014

Genes: SL1344_1467, SL1344_1468, SL1344_1714, SL1344_1715, SL1344_3121, SL1344_3124, SL1344_0566, SL1344_1368

Subsystem: Nitrotoluene degradation